One subsystem of SRR9205756.asm1 (Gibbons-Lab/2021_microbiome_course_data), a genome-scale metabolic model of an organism or community that the file does not name: 3 reactions and 4 genes.
The model file names no subsystems; reactions are grouped by the subsystem or pathway that their identifiers have in BiGG, VMH, KEGG or MetaCyc, so a group may be only a fragment of its pathway.

reaction | equation | compartment | EC | gene rule | PMID
FNRR3 | Oxidized ferredoxin + Hydrogen => Reduced ferredoxin + 2 H+ | cytosol | - | k141_48_34 or k141_62_23 | -
NADH dehydrogenase (ubiquinone-8 & 3.5 protons) | 4.5 H+ [cytosol] + NADH [cytosol] + Ubiquinone-8 [cytosol] => 3.5 H+ [extracellular space] + NAD+ [cytosol] + Ubiquinol-8 [cytosol] | several | 1.6.5.3 | k141_48_33 and k141_48_34 and k141_48_35 | -
Succinyl-coA reductase (NADPH) | H+ + NADPH + Succinyl-CoA <=> CoA + NADP+ + Succinic semialdehyde | cytosol | 1.2.1.76 | - | -

Genes: k141_48_34, k141_62_23, k141_48_33, k141_48_35

Subsystem: Oxidoreduction of electron transfer metabolites